One subsystem of AAA028N15 (celawson87/reverseEcology), a genome-scale metabolic model of an organism or community that the file does not name: 3 reactions and 3 genes.
The model file names no subsystems; reactions are grouped by the subsystem or pathway that their identifiers have in BiGG, VMH, KEGG or MetaCyc, so a group may be only a fragment of its pathway.

1. Tyramine:oxygen oxidoreductase(deaminating)(flavin-containing), EC 1.4.3.21, 1.4.3.4, 1.4.3.6
   H2O + O2 + Tyramine -> NH3 + H2O2 + 4-Hydroxyphenylacetaldehyde  (cytosol)
   Genes: AAA028N15_CDS_508 or AAA028N15_CDS_523

2. 5-Oxopent-3-ene-1,2,5-tricarboxylate carboxy-lyase, EC 4.1.1.68
   H+ + 5-Carboxy-2-oxohept-3-enedioate -> CO2 + 2-Hydroxyhepta-2,4-dienedioate  (cytosol)
   Genes: AAA028N15_CDS_733

3. rxn02885, EC 5.3.2.M1, 5.3.3.-
   2-Hydroxyhepta-2,4-dienedioate -> 2-Oxohept-3-enedioate  (cytosol)
   Genes: AAA028N15_CDS_733

Subsystem: Tyrosine metabolism